Microbial metabolism in diverse environments - Campylobacter mucosalis
KEGG pathway cmuc01120
Organism: Campylobacter mucosalis (Prokaryotes > Bacteria > Campylobacterota > Campylobacter)
Genes are placed on KEGG's reference pathway by orthology. The organism may not use every step.
Class: Pathway map

Pentose phosphate pathway, non-oxidative phase, fructose-6P => ribose-5P (module M00007, complete in this genome)
1. D-Fructose 6-phosphate + D-Glyceraldehyde 3-phosphate <=> D-Erythrose 4-phosphate + D-Xylulose 5-phosphate (R01067, EC 2.2.1.1). Catalysed by transketolase: tkt (CMCT_1773).
2. D-Erythrose 4-phosphate + D-Fructose 6-phosphate <=> Sedoheptulose 7-phosphate + D-Glyceraldehyde 3-phosphate. Sedoheptulose 7-phosphate + D-Glyceraldehyde 3-phosphate <=> D-Erythrose 4-phosphate + D-Fructose 6-phosphate (R08575, EC 2.2.1.2). Catalysed by transaldolase: tal (CMCT_0164).
3. Sedoheptulose 7-phosphate + D-Glyceraldehyde 3-phosphate <=> D-Ribose 5-phosphate + D-Xylulose 5-phosphate (R01641, EC 2.2.1.1). Catalysed by transketolase: tkt.
4. D-Xylulose 5-phosphate <=> D-Ribulose 5-phosphate. D-Ribulose 5-phosphate <=> D-Xylulose 5-phosphate (R01529, EC 5.1.3.1). Catalysed by ribulose-phosphate 3-epimerase: rpe (CMCT_1076).
5. D-Ribulose 5-phosphate <=> D-Ribose 5-phosphate. D-Ribose 5-phosphate <=> D-Ribulose 5-phosphate (R01056, EC 5.3.1.6). Catalysed by ribose 5-phosphate isomerase B: rpiB (CMCT_1201).

Phosphate acetyltransferase-acetate kinase pathway, acetyl-CoA => acetate (module M00579, complete in this genome)
1. Acetyl-CoA <=> Acetyl phosphate. Acetyl-CoA + Orthophosphate <=> CoA + Acetyl phosphate (R00230, EC 2.3.1.8). Catalysed by phosphate acetyltransferase: pta (CMCT_0894).
2. Acetyl phosphate <=> Acetate. ATP + Acetate <=> ADP + Acetyl phosphate (R00315, EC 2.7.2.1). Catalysed by acetate kinase: ackA (CMCT_0893).

Reductive pentose phosphate cycle (Calvin cycle) (module M00165, partly present)
1. CO2 + D-Ribulose 1,5-bisphosphate <=> 3-Phospho-D-glycerate. Reaction R00024. No gene is listed for this step.
2. 3-Phospho-D-glycerate <=> 3-Phospho-D-glyceroyl phosphate. ATP + 3-Phospho-D-glycerate <=> ADP + 3-Phospho-D-glyceroyl phosphate (R01512, EC 2.7.2.3). Catalysed by phosphoglycerate kinase: pgk (CMCT_1363).
3. 3-Phospho-D-glyceroyl phosphate <=> D-Glyceraldehyde 3-phosphate. D-Glyceraldehyde 3-phosphate + Orthophosphate + NAD+ <=> 3-Phospho-D-glyceroyl phosphate + NADH + H+ (R01061, EC 1.2.1.12). Catalysed by glyceraldehyde 3-phosphate dehydrogenase (phosphorylating): gapA (CMCT_1364).
4. D-Glyceraldehyde 3-phosphate <=> Glycerone phosphate (R01015, EC 5.3.1.1). Catalysed by triosephosphate isomerase (TIM): tpiA (CMCT_1362).
5. D-Glyceraldehyde 3-phosphate + Glycerone phosphate <=> D-Fructose 1,6-bisphosphate. D-Fructose 1,6-bisphosphate <=> Glycerone phosphate + D-Glyceraldehyde 3-phosphate (R01068, EC 4.1.2.13). Catalysed by fructose-bisphosphate aldolase, class II: fbaA (CMCT_0704).
6. D-Fructose 1,6-bisphosphate <=> D-Fructose 6-phosphate. D-Fructose 1,6-bisphosphate + H2O <=> D-Fructose 6-phosphate + Orthophosphate (R00762, EC 3.1.3.11). Catalysed by fructose-1,6-bisphosphatase I: fbp (CMCT_0564).
7. D-Fructose 6-phosphate + D-Glyceraldehyde 3-phosphate <=> D-Erythrose 4-phosphate + D-Xylulose 5-phosphate. Reaction R01067 (tkt), as in step 1 of module M00007.
8. D-Erythrose 4-phosphate + Glycerone phosphate <=> Sedoheptulose 1,7-bisphosphate. Sedoheptulose 1,7-bisphosphate <=> Glycerone phosphate + D-Erythrose 4-phosphate (R01829, EC 4.1.2.13). Catalysed by fructose-bisphosphate aldolase, class II: fbaA.
9. From the product of step 7: D-Erythrose 4-phosphate + D-Fructose 6-phosphate <=> Sedoheptulose 7-phosphate + D-Glyceraldehyde 3-phosphate. Reaction R08575 (tal), as in step 2 of module M00007.
10. From the product of step 8: Sedoheptulose 1,7-bisphosphate <=> Sedoheptulose 7-phosphate. Reaction R01845. No gene is listed for this step.
11. Sedoheptulose 7-phosphate + D-Glyceraldehyde 3-phosphate <=> D-Ribose 5-phosphate + D-Xylulose 5-phosphate. Reaction R01641 (tkt), as in step 3 of module M00007.
12. D-Ribose 5-phosphate <=> D-Ribulose 5-phosphate. Reaction R01056 (rpiB), as in step 5 of module M00007.
13. From the product of step 11: D-Xylulose 5-phosphate <=> D-Ribulose 5-phosphate. Reaction R01529 (rpe), as in step 4 of module M00007.
14. D-Ribulose 5-phosphate <=> D-Ribulose 1,5-bisphosphate. Reaction R01523. No gene is listed for this step.

Reductive citrate cycle (Arnon-Buchanan cycle) (module M00173, partly present)
1. Acetyl-CoA <=> Pyruvate. 2 Reduced ferredoxin + Acetyl-CoA + CO2 + 2 H+ <=> 2 Oxidized ferredoxin + Pyruvate + CoA (R01196, EC 1.2.7.1, 1.2.7.11). Catalysed by 2-oxoglutarate/2-oxoacid ferredoxin oxidoreductase subunit alpha: oorA (CMCT_0840); 2-oxoglutarate/2-oxoacid ferredoxin oxidoreductase subunit beta: oorB (CMCT_0841); pyruvate-ferredoxin/flavodoxin oxidoreductase: por (CMCT_0365). Alternatively: Pyruvate + CoA + Oxidized flavodoxin <=> Acetyl-CoA + CO2 + Reduced flavodoxin (R10866, EC 1.2.8.1). Catalysed by pyruvate-ferredoxin/flavodoxin oxidoreductase: por.
2. Pyruvate <=> Phosphoenolpyruvate. Reaction R00199 or R00206. No gene is listed for this step.
3. Phosphoenolpyruvate <=> Oxaloacetate. Reaction R00345. No gene is listed for this step.
* Alternative to steps 2-3: Pyruvate <=> Oxaloacetate. ATP + Pyruvate + HCO3- <=> ADP + Orthophosphate + Oxaloacetate (R00344, EC 6.4.1.1). Catalysed by pyruvate carboxylase subunit A: pycA (CMCT_1701); pyruvate carboxylase subunit B: pycB (CMCT_0599).
4. Oxaloacetate <=> (S)-Malate. (S)-Malate + NAD+ <=> Oxaloacetate + NADH + H+ (R00342, EC 1.1.1.37). Catalysed by malate dehydrogenase: mdh (CMCT_0838).
5. (S)-Malate <=> Fumarate. (S)-Malate <=> Fumarate + H2O (R01082, EC 4.2.1.2). Catalysed by fumarate hydratase subunit alpha: CMCT_1586; fumarate hydratase subunit beta: CMCT_1585.
6. Fumarate <=> Succinate. Quinone + Succinate <=> Hydroquinone + Fumarate (R02164, EC 1.3.5.1). Catalysed by succinate dehydrogenase flavoprotein subunit: frdA (CMCT_0385); succinate dehydrogenase iron-sulfur subunit: mfrB (CMCT_0844); succinate dehydrogenase cytochrome b subunit: mfrE (CMCT_0845); succinate dehydrogenase iron-sulfur subunit: frdB (CMCT_0386); succinate dehydrogenase subunit C: frdC (CMCT_0384).
7. Succinate <=> Succinyl-CoA. Reaction R00405. No gene is listed for this step.
8. Succinyl-CoA <=> 2-Oxoglutarate. 2 Reduced ferredoxin + Succinyl-CoA + CO2 + 2 H+ <=> 2 Oxidized ferredoxin + 2-Oxoglutarate + CoA (R01197, EC 1.2.7.11, 1.2.7.3). Catalysed by 2-oxoglutarate/2-oxoacid ferredoxin oxidoreductase subunit alpha: oorA; 2-oxoglutarate/2-oxoacid ferredoxin oxidoreductase subunit beta: oorB; 2-oxoglutarate ferredoxin oxidoreductase subunit delta: oorD (CMCT_0839); 2-oxoglutarate ferredoxin oxidoreductase subunit gamma: oorC (CMCT_0842).
9. 2-Oxoglutarate <=> Isocitrate. Isocitrate + NADP+ <=> 2-Oxoglutarate + CO2 + NADPH + H+ (R00267, EC 1.1.1.42). Catalysed by isocitrate dehydrogenase: icd (CMCT_0837).
10. Isocitrate <=> cis-Aconitate. Isocitrate <=> cis-Aconitate + H2O (R01900, EC 4.2.1.3). Catalysed by aconitate hydratase 2 / 2-methylisocitrate dehydratase: acnB (CMCT_1021).
11. cis-Aconitate <=> Citrate. Citrate <=> cis-Aconitate + H2O (R01325, EC 4.2.1.3). Catalysed by aconitate hydratase 2 / 2-methylisocitrate dehydratase: acnB.
12. Citrate <=> (3S)-Citryl-CoA. Reaction R01322. No gene is listed for this step.
13. (3S)-Citryl-CoA <=> Oxaloacetate + Acetyl-CoA. Reaction R00354. No gene is listed for this step.

Pentose phosphate pathway (Pentose phosphate cycle) (module M00004, partly present)
1. beta-D-Glucose 6-phosphate <=> D-Glucono-1,5-lactone 6-phosphate. Reaction R02736 or R10907. No gene is listed for this step.
2. D-Glucono-1,5-lactone 6-phosphate <=> 6-Phospho-D-gluconate. Reaction R02035. No gene is listed for this step.
3. 6-Phospho-D-gluconate <=> D-Ribulose 5-phosphate. Reaction R01528 or R10221. No gene is listed for this step.
4. D-Ribulose 5-phosphate <=> D-Xylulose 5-phosphate. Reaction R01529 (rpe), as in step 4 of module M00007.
5. From the product of step 3: D-Ribulose 5-phosphate <=> D-Ribose 5-phosphate. Reaction R01056 (rpiB), as in step 5 of module M00007.
6. D-Ribose 5-phosphate + D-Xylulose 5-phosphate <=> Sedoheptulose 7-phosphate + D-Glyceraldehyde 3-phosphate. Reaction R01641 (tkt), as in step 3 of module M00007.
7. Sedoheptulose 7-phosphate + D-Glyceraldehyde 3-phosphate <=> D-Erythrose 4-phosphate + D-Fructose 6-phosphate. Reaction R08575 (tal), as in step 2 of module M00007.
8. D-Erythrose 4-phosphate + D-Xylulose 5-phosphate <=> D-Fructose 6-phosphate + D-Glyceraldehyde 3-phosphate. Reaction R01067 (tkt), as in step 1 of module M00007.
9. D-Fructose 6-phosphate <=> alpha-D-Glucose 6-phosphate. alpha-D-Glucose 6-phosphate <=> D-Fructose 6-phosphate (R13199, EC 5.3.1.9). Catalysed by glucose-6-phosphate isomerase: pgi (CMCT_0373).
10. alpha-D-Glucose 6-phosphate <=> beta-D-Glucose 6-phosphate (R02739, EC 5.3.1.9). Catalysed by glucose-6-phosphate isomerase: pgi.

Further reactions
* Acetyl-CoA <=> Malonyl-CoA. ATP + Acetyl-CoA + HCO3- <=> ADP + Orthophosphate + Malonyl-CoA (R00742, EC 6.4.1.2). Catalysed by acetyl-CoA carboxylase, biotin carboxylase subunit: accC (CMCT_0229); acetyl-CoA carboxylase carboxyl transferase subunit alpha: accA (CMCT_1569); acetyl-CoA carboxylase carboxyl transferase subunit beta: accD (CMCT_1449); acetyl-CoA carboxylase biotin carboxyl carrier protein: accB (CMCT_0230).
* 2-Hydroxymuconate <=> gamma-Oxalocrotonate (R03966, EC 5.3.2.6). Catalysed by 4-oxalocrotonate tautomerase: CMCT_0121, CMCT_0410.
* 2-Hydroxy-5-methyl-cis,cis-muconate <=> 2-Oxo-5-methyl-cis-muconate (R05389, EC 5.3.2.6). Catalysed by 4-oxalocrotonate tautomerase: CMCT_0121, CMCT_0410.
* Oxaloacetate + Acetyl-CoA <=> Citrate. Citrate + CoA <=> Acetyl-CoA + H2O + Oxaloacetate (R00351, EC 2.3.3.1). Catalysed by citrate synthase: gltA (CMCT_0185).
* Isocitrate <=> Oxalosuccinate. Isocitrate + NADP+ <=> Oxalosuccinate + NADPH + H+ (R01899, EC 1.1.1.42). Catalysed by isocitrate dehydrogenase: icd.
* Oxalosuccinate <=> 2-Oxoglutarate. Oxalosuccinate <=> 2-Oxoglutarate + CO2 (R00268, EC 1.1.1.42). Catalysed by isocitrate dehydrogenase: icd.
* 2-Oxoglutarate <=> L-Glutamate. L-Glutamate + NADP+ + H2O <=> 2-Oxoglutarate + Ammonia + NADPH + H+ (R00248, EC 1.4.1.13). Catalysed by glutamate synthase (NADPH) large chain: gltB (CMCT_1451); glutamate synthase (NADPH) small chain: gltD (CMCT_1450).
* Glycine <=> L-Serine. 5,10-Methylenetetrahydrofolate + Glycine + H2O <=> Tetrahydrofolate + L-Serine (R00945, EC 2.1.2.1). Catalysed by glycine hydroxymethyltransferase: glyA (CMCT_0500).
* D-Glycerate <=> 2-Phospho-D-glycerate. D-Glycerate + ATP <=> 2-Phospho-D-glycerate + ADP (R08572, EC 2.7.1.165). Catalysed by glycerate 2-kinase: garK (CMCT_0216).
* 2-Phospho-D-glycerate <=> Phosphoenolpyruvate. 2-Phospho-D-glycerate <=> Phosphoenolpyruvate + H2O (R00658, EC 4.2.1.11). Catalysed by enolase 1/2/3: eno (CMCT_0271).
* Coenzyme M 7-mercaptoheptanoylthreonine-phosphate heterodisulfide <=> Coenzyme B + Coenzyme M. Coenzyme B + Coenzyme M + 2 Reduced ferredoxin + 2 CO2 + 2 H+ <=> Coenzyme M 7-mercaptoheptanoylthreonine-phosphate heterodisulfide + 2 Oxidized ferredoxin + 2 Formate (R11944, EC 1.8.98.6). Catalysed by formate dehydrogenase (coenzyme F420) alpha subunit: fdhH (CMCT_1635).
* Formate + Tetrahydrofolate <=> 10-Formyltetrahydrofolate. Tetrahydrofolate + Formate + ATP <=> ADP + Orthophosphate + 10-Formyltetrahydrofolate (R00943, EC 6.3.4.3). Catalysed by formate--tetrahydrofolate ligase: fhs (CMCT_1381).
* 10-Formyltetrahydrofolate <=> 5,10-Methenyltetrahydrofolate. 5,10-Methenyltetrahydrofolate + H2O <=> 10-Formyltetrahydrofolate + H+ (R01655, EC 3.5.4.9). Catalysed by methylenetetrahydrofolate dehydrogenase (NADP+) / methenyltetrahydrofolate cyclohydrolase: folD (CMCT_1198).
* 5,10-Methenyltetrahydrofolate <=> 5,10-Methylenetetrahydrofolate. 5,10-Methylenetetrahydrofolate + NADP+ <=> 5,10-Methenyltetrahydrofolate + NADPH (R01220, EC 1.5.1.5). Catalysed by methylenetetrahydrofolate dehydrogenase (NADP+) / methenyltetrahydrofolate cyclohydrolase: folD.
* (2R)-3-Sulfolactate <=> 3-Sulfopyruvate. (2R)-3-Sulfolactate + NAD+ <=> 3-Sulfopyruvate + NADH + H+ (R07136, EC 1.1.1.37). Catalysed by malate dehydrogenase: mdh.
* L-Aspartate <=> 4-Phospho-L-aspartate. ATP + L-Aspartate <=> ADP + 4-Phospho-L-aspartate (R00480, EC 2.7.2.4). Catalysed by aspartate kinase: lysC (CMCT_0969).
* 4-Phospho-L-aspartate <=> L-Aspartate 4-semialdehyde. L-Aspartate 4-semialdehyde + Orthophosphate + NADP+ <=> 4-Phospho-L-aspartate + NADPH + H+ (R02291, EC 1.2.1.11). Catalysed by aspartate-semialdehyde dehydrogenase: asd (CMCT_0418).
* Oxaloacetate <=> Phosphoenolpyruvate. ATP + Oxaloacetate <=> ADP + Phosphoenolpyruvate + CO2 (R00341, EC 4.1.1.49). Catalysed by phosphoenolpyruvate carboxykinase (ATP): pckA (CMCT_0600).
* (S)-Malate <=> Pyruvate + CO2. (S)-Malate + NADP+ <=> Pyruvate + CO2 + NADPH + H+ (R00216, EC 1.1.1.40). Catalysed by malate dehydrogenase (oxaloacetate-decarboxylating)(NADP+): mez (CMCT_1469).
* Sulfate <=> Adenylyl sulfate. ATP + Sulfate <=> Diphosphate + Adenylyl sulfate (R00529, EC 2.7.7.4). Catalysed by sulfate adenylyltransferase: sat (CMCT_0613).
* Hydroxylamine <=> Nitrite. Hydroxylamine + H2O + 4 Ferricytochrome c <=> Nitrite + 4 Ferrocytochrome c + 5 H+ (R10164, EC 1.7.2.6). Catalysed by hydroxylamine dehydrogenase: CMCT_0574.
* Nitrite <=> Nitrate. Nitrite + Acceptor + H2O <=> Nitrate + Reduced acceptor (R00798, EC 1.7.99.-). Catalysed by nitrate reductase (cytochrome): napA (CMCT_0511); nitrate reductase (cytochrome), electron transfer subunit: napB (CMCT_0514).
* (Z)-But-2-ene-1,2,3-tricarboxylate <=> (2S,3R)-3-Hydroxybutane-1,2,3-tricarboxylate. (2S,3R)-3-Hydroxybutane-1,2,3-tricarboxylate <=> (Z)-But-2-ene-1,2,3-tricarboxylate + H2O (R04425, EC 4.2.1.99). Catalysed by aconitate hydratase 2 / 2-methylisocitrate dehydratase: acnB.
* (S)-Malate <=> Oxaloacetate. (S)-Malate + Quinone <=> Oxaloacetate + Hydroquinone (R00361, EC 1.1.5.4). Catalysed by malate dehydrogenase (quinone): mqo (CMCT_0040).
* Pyruvate <=> Phosphoenolpyruvate. ATP + Pyruvate <=> ADP + Phosphoenolpyruvate (R00200, EC 2.7.1.40). Catalysed by pyruvate kinase: pykF (CMCT_0489).
* L-Glutamate <=> L-Glutamine. 2 L-Glutamate + NADP+ <=> L-Glutamine + 2-Oxoglutarate + NADPH + H+ (R00114, EC 1.4.1.13). Catalysed by glutamate synthase (NADPH) large chain: gltB; glutamate synthase (NADPH) small chain: gltD.
* L-Glutamate <=> L-Glutamyl-tRNA(Glu). tRNA(Glu) + L-Glutamate + ATP <=> L-Glutamyl-tRNA(Glu) + Diphosphate + AMP (R05578, EC 6.1.1.17). Catalysed by glutamyl-tRNA synthetase: gltX2 (CMCT_1468).
* L-Glutamyl-tRNA(Glu) <=> (S)-4-Amino-5-oxopentanoate. L-Glutamyl-tRNA(Glu) + NADPH + H+ <=> (S)-4-Amino-5-oxopentanoate + tRNA(Glu) + NADP+ (R04109, EC 1.2.1.70). Catalysed by glutamyl-tRNA reductase: hemA (CMCT_0659).
* (S)-4-Amino-5-oxopentanoate <=> 5-Aminolevulinate. 5-Aminolevulinate <=> (S)-4-Amino-5-oxopentanoate (R02272, EC 5.4.3.8). Catalysed by glutamate-1-semialdehyde 2,1-aminomutase: hemL (CMCT_1196).
* 5-Aminolevulinate <=> Porphobilinogen. 2 5-Aminolevulinate <=> Porphobilinogen + 2 H2O (R00036, EC 4.2.1.24). Catalysed by porphobilinogen synthase: hemB (CMCT_0434).
* Porphobilinogen <=> Hydroxymethylbilane. 4 Porphobilinogen + H2O <=> Hydroxymethylbilane + 4 Ammonia (R00084, EC 2.5.1.61). Catalysed by hydroxymethylbilane synthase: hemC (CMCT_0663).
* Hydroxymethylbilane <=> Uroporphyrinogen III. Hydroxymethylbilane <=> Uroporphyrinogen III + H2O (R03165, EC 4.2.1.75). Catalysed by uroporphyrinogen-III synthase: hemD (CMCT_1331).
* 3-Phospho-D-glycerate <=> 3-Phosphonooxypyruvate. 3-Phospho-D-glycerate + NAD+ <=> 3-Phosphonooxypyruvate + NADH + H+ (R01513, EC 1.1.1.95). Catalysed by D-3-phosphoglycerate dehydrogenase / 2-oxoglutarate reductase: serA (CMCT_1157).
* D-Ribose 5-phosphate <=> 5-Phospho-alpha-D-ribose 1-diphosphate. ATP + D-Ribose 5-phosphate <=> AMP + 5-Phospho-alpha-D-ribose 1-diphosphate (R01049, EC 2.7.6.1). Catalysed by ribose-phosphate pyrophosphokinase: prs (CMCT_1360).
* D-Lysine <=> 6-Amino-2-oxohexanoate. D-Lysine + 2-Oxo acid <=> 6-Amino-2-oxohexanoate + D-Amino acid (R02851, EC 2.6.1.21). Catalysed by D-alanine transaminase: CMCT_1041.
* L-Serine <=> O-Acetyl-L-serine. L-Serine + Acetyl-CoA <=> O-Acetyl-L-serine + CoA (R00586, EC 2.3.1.30). Catalysed by serine O-acetyltransferase: cysE (CMCT_1105).
* Hydrogen sulfide + O-Acetyl-L-serine <=> Acetate + L-Cysteine. O-Acetyl-L-serine + Hydrogen sulfide <=> L-Cysteine + Acetate (R00897, EC 2.5.1.47). Catalysed by cysteine synthase: cysK (CMCT_1106).
* L-Serine <=> 5,10-Methylenetetrahydromethanopterin. L-Serine + 5,6,7,8-Tetrahydromethanopterin <=> 5,10-Methylenetetrahydromethanopterin + Glycine + H2O (R09099, EC 2.1.2.1). Catalysed by glycine hydroxymethyltransferase: glyA.
* 2-Phospho-D-glycerate <=> 3-Phospho-D-glycerate (R01518, EC 5.4.2.12). Catalysed by 2,3-bisphosphoglycerate-independent phosphoglycerate mutase: pgm (CMCT_1565).
* alpha-D-Glucose 6-phosphate <=> beta-D-Fructose 6-phosphate (R02740, EC 5.3.1.9). Catalysed by glucose-6-phosphate isomerase: pgi.
* 4-Hydroxybenzoate <=> Phenol. 4-Hydroxybenzoate <=> Phenol + CO2 (R01238, EC 4.1.1.61). Catalysed by flavin prenyltransferase: ubiX (CMCT_0866).
* Formate <=> CO2. Formate + NAD+ <=> H+ + CO2 + NADH (R00519, EC 1.17.1.9). Catalysed by formate dehydrogenase major subunit: fdhA (CMCT_1495), fdhF (CMCT_1499); formate dehydrogenase iron-sulfur subunit: fdhB (CMCT_1494), fdhG (CMCT_1500); formate dehydrogenase subunit gamma: fdhC (CMCT_1493).
* Formate <=> CO2. Formate + Coenzyme F420 <=> CO2 + Reduced coenzyme F420 (R10797, EC 1.17.98.3). Catalysed by formate dehydrogenase (coenzyme F420) alpha subunit: fdhH.
* L-Aspartate 4-semialdehyde <=> (2S,4S)-4-Hydroxy-2,3,4,5-tetrahydrodipicolinate. L-Aspartate 4-semialdehyde + Pyruvate <=> (2S,4S)-4-Hydroxy-2,3,4,5-tetrahydrodipicolinate + H2O (R10147, EC 4.3.3.7). Catalysed by 4-hydroxy-tetrahydrodipicolinate synthase: dapA (CMCT_0880).
* Ammonia <=> L-Glutamine. ATP + L-Glutamate + Ammonia <=> ADP + Orthophosphate + L-Glutamine (R00253, EC 6.3.1.2). Catalysed by glutamine synthetase: glnA (CMCT_1299).
* Acrylic acid <=> Propanoate (R13556, EC 1.3.-.-). Catalysed by acrylate reductase flavoprotein subunit: CMCT_0285.
* 3'-Phosphoadenylyl sulfate <=> Adenylyl sulfate. 3'-Phosphoadenylyl sulfate + H2O <=> Adenylyl sulfate + Orthophosphate (R00508, EC 3.1.3.7). Catalysed by 3'(2'), 5'-bisphosphate nucleotidase: cysQ (CMCT_0184).
* Thiosulfate <=> Hydrogen sulfide. Thiosulfate + Menaquinol <=> Sulfite + Hydrogen sulfide + Menaquinone (R10149, EC 1.8.5.5). Catalysed by thiosulfate reductase / polysulfide reductase chain A: CMCT_0504.
* D-Glucose 1-phosphate <=> UDP-glucose. UTP + D-Glucose 1-phosphate <=> Diphosphate + UDP-glucose (R00289, EC 2.7.7.9). Catalysed by UTP--glucose-1-phosphate uridylyltransferase: galU (CMCT_0374).
* UDP-glucose <=> UDP-glucuronate. UDP-glucose + H2O + 2 NAD+ <=> UDP-glucuronate + 2 NADH + 2 H+ (R00286, EC 1.1.1.22). Catalysed by UDPglucose 6-dehydrogenase: CMCT_0308.
* O-Phospho-L-serine <=> L-Serine. O-Phospho-L-serine + H2O <=> L-Serine + Orthophosphate (R00582, EC 3.1.3.3). Catalysed by phosphoserine phosphatase: serB (CMCT_0163).
* D-Fructose 1-phosphate <=> Glycerone phosphate. D-Fructose 1-phosphate <=> Glycerone phosphate + D-Glyceraldehyde (R02568, EC 4.1.2.13). Catalysed by fructose-bisphosphate aldolase, class II: fbaA.
* D-Glucose 1-phosphate <=> alpha-D-Glucose 6-phosphate (R00959, EC 5.4.2.2). Catalysed by phosphomannomutase / phosphoglucomutase: CMCT_1143.
* L-Homoserine <=> O-Phospho-L-homoserine. ATP + L-Homoserine <=> ADP + O-Phospho-L-homoserine (R01771, EC 2.7.1.39). Catalysed by homoserine kinase: thrB (CMCT_1386).
* O-Phospho-L-homoserine <=> L-Threonine. O-Phospho-L-homoserine + H2O <=> L-Threonine + Orthophosphate (R01466, EC 4.2.3.1). Catalysed by threonine synthase: thrC (CMCT_0709).
* L-Homoserine <=> L-Aspartate 4-semialdehyde. L-Homoserine + NAD+ <=> L-Aspartate 4-semialdehyde + NADH + H+ (R01773, EC 1.1.1.3). Catalysed by homoserine dehydrogenase: hom (CMCT_0109).
* L-Homoserine <=> L-Aspartate 4-semialdehyde. L-Homoserine + NADP+ <=> L-Aspartate 4-semialdehyde + NADPH + H+ (R01775, EC 1.1.1.3). Catalysed by homoserine dehydrogenase: hom.
* L-Homoserine <=> O-Succinyl-L-homoserine. Succinyl-CoA + L-Homoserine <=> CoA + O-Succinyl-L-homoserine (R01777, EC 2.3.1.46). Catalysed by homoserine O-acetyltransferase/O-succinyltransferase: metX (CMCT_0479).
* Trimethylamine N-oxide <=> Trimethylamine. Trimethylamine + 2 Ferricytochrome c + H2O <=> Trimethylamine N-oxide + 2 Ferrocytochrome c + 2 H+ (R02560, EC 1.7.2.3). Catalysed by trimethylamine-N-oxide reductase (cytochrome c): CMCT_0085, CMCT_0232, CMCT_1461.
* N-Succinyl-LL-2,6-diaminoheptanedioate <=> LL-2,6-Diaminoheptanedioate. N-Succinyl-LL-2,6-diaminoheptanedioate + H2O <=> Succinate + LL-2,6-Diaminoheptanedioate (R02734, EC 3.5.1.18). Catalysed by succinyl-diaminopimelate desuccinylase: dapE (CMCT_0487).
* LL-2,6-Diaminoheptanedioate <=> meso-2,6-Diaminoheptanedioate (R02735, EC 5.1.1.7). Catalysed by diaminopimelate epimerase: dapF (CMCT_0051).
* meso-2,6-Diaminoheptanedioate <=> L-Lysine. meso-2,6-Diaminoheptanedioate <=> L-Lysine + CO2 (R00451, EC 4.1.1.20). Catalysed by diaminopimelate decarboxylase: lysA (CMCT_0168).
* L-Fuculose 1-phosphate <=> (S)-Lactaldehyde + Glycerone phosphate. L-Fuculose 1-phosphate <=> Glycerone phosphate + (S)-Lactaldehyde (R02262, EC 4.1.2.17). Catalysed by L-fuculose-phosphate aldolase: CMCT_1036.
* D-Allose 6-phosphate <=> D-Allulose 6-phosphate (R09030, EC 5.3.1.6). Catalysed by ribose 5-phosphate isomerase B: rpiB.
* O-Phospho-L-serine <=> 3-Phosphonooxypyruvate. O-Phospho-L-serine + 2-Oxoglutarate <=> 3-Phosphonooxypyruvate + L-Glutamate (R04173, EC 2.6.1.52). Catalysed by phosphoserine aminotransferase: serC (CMCT_0181).
* 2,3,4,5-Tetrahydrodipicolinate <=> (2S,4S)-4-Hydroxy-2,3,4,5-tetrahydrodipicolinate. 2,3,4,5-Tetrahydrodipicolinate + NAD+ + H2O <=> (2S,4S)-4-Hydroxy-2,3,4,5-tetrahydrodipicolinate + NADH + H+ (R04198, EC 1.17.1.8). Catalysed by 4-hydroxy-tetrahydrodipicolinate reductase: dapB (CMCT_0130).
* 2,3,4,5-Tetrahydrodipicolinate <=> (2S,4S)-4-Hydroxy-2,3,4,5-tetrahydrodipicolinate. 2,3,4,5-Tetrahydrodipicolinate + NADP+ + H2O <=> (2S,4S)-4-Hydroxy-2,3,4,5-tetrahydrodipicolinate + NADPH + H+ (R04199, EC 1.17.1.8). Catalysed by 4-hydroxy-tetrahydrodipicolinate reductase: dapB.
* 2,3,4,5-Tetrahydrodipicolinate <=> N-Succinyl-2-L-amino-6-oxoheptanedioate. Succinyl-CoA + 2,3,4,5-Tetrahydrodipicolinate + H2O <=> CoA + N-Succinyl-2-L-amino-6-oxoheptanedioate (R04365, EC 2.3.1.117). Catalysed by 2,3,4,5-tetrahydropyridine-2,6-dicarboxylate N-succinyltransferase: dapD (CMCT_1336).
* N-Succinyl-LL-2,6-diaminoheptanedioate <=> N-Succinyl-2-L-amino-6-oxoheptanedioate. N-Succinyl-LL-2,6-diaminoheptanedioate + 2-Oxoglutarate <=> N-Succinyl-2-L-amino-6-oxoheptanedioate + L-Glutamate (R04475, EC 2.6.1.17). Catalysed by acetylornithine/N-succinyldiaminopimelate aminotransferase: argD (CMCT_0753).
* Phenylacetonitrile <=> Phenylacetic acid. Phenylacetonitrile + 2 H2O <=> Phenylacetic acid + Ammonia (R07855, EC 3.5.5.1). Catalysed by nitrilase: CMCT_0481.
* Benzonitrile <=> Benzoate. Benzonitrile + 2 H2O <=> Benzoate + Ammonia (R05591, EC 3.5.5.1). Catalysed by nitrilase: CMCT_0481.

Modules complete in this genome
* Pentose phosphate pathway, non-oxidative phase, fructose-6P => ribose-5P (M00007)
* Phosphate acetyltransferase-acetate kinase pathway, acetyl-CoA => acetate (M00579)

Related pathways
* Glycolysis / Gluconeogenesis; Citrate cycle (TCA cycle); Pentose phosphate pathway; Fructose and mannose metabolism; Ascorbate and aldarate metabolism; Purine metabolism; Glycine, serine and threonine metabolism; Lysine biosynthesis; Tyrosine metabolism; Phenylalanine metabolism; Pyruvate metabolism; Aminobenzoate degradation; Glyoxylate and dicarboxylate metabolism; Methane metabolism; Carbon fixation by Calvin cycle; Other carbon fixation pathways; Vitamin B6 metabolism; Nicotinate and nicotinamide metabolism; Nitrogen metabolism; Sulfur metabolism
